Starch and sucrose metabolism in Lacticaseibacillus paracasei
Subsystem of Lactobacillus paracasei strain TK1501 (Tjmoutinho/Lactobacillus), a genome-scale metabolic model of Lacticaseibacillus paracasei. It holds 11 reactions and 16 genes.
The model file names no subsystems; reactions are grouped by the subsystem or pathway that their identifiers have in BiGG, VMH, KEGG or MetaCyc, so a group may be only a fragment of its pathway.

- ATP + Glucose-1-phosphate <-> PPi + ADPglucose in the cytosol. ATP:alpha-D-glucose-1-phosphate adenylyltransferase (EC 2.7.7.27), encoded by 1597_._127_._peg_._1989 and 1597_._127_._peg_._1990.
- Phosphate + TRHL <-> D-Glucose + beta-D-Glucose 1-phosphate in the cytosol. alpha,alpha-Trehalose:orthophosphate beta-D-glucosyltransferase (EC 2.4.1.64), encoded by 1597_._127_._peg_._909.
- Phosphate + Maltose <-> D-Glucose + beta-D-Glucose 1-phosphate in the cytosol. Maltose:phosphate 1-beta-D-glucosyltransferase (EC 2.4.1.8), encoded by 1597_._127_._peg_._909.
- H2O + Trehalose 6-phosphate <-> D-Glucose + D-glucose-6-phosphate in the cytosol. alpha,alpha-Trehalose-6-phosphate phosphoglucohydrolase (EC 3.2.1.122, 3.2.1.93), encoded by 1597_._127_._peg_._482 or 1597_._127_._peg_._579.
- H2O + Amylotriose <-> D-Glucose + Maltose in the cytosol. Maltodextrin glucosidase (maltotriose) (EC 2.4.1.8, 3.2.1.20), encoded by 1597_._127_._peg_._2663 or 1597_._127_._peg_._907.
- H2O + Maltose -> 2 D-Glucose in the cytosol. maltose glucohydrolase (EC 3.2.1.20), encoded by (1597_._127_._peg_._2663 or 1597_._127_._peg_._907) or 1597_._127_._peg_._480 or (1597_._127_._peg_._2653 or 1597_._127_._peg_._95).
- beta-D-Glucose 1-phosphate <-> beta-D-Glucose 6-phosphate in the cytosol. beta-D-Glucose 1-phosphate 1,6-phosphomutase (EC 5.4.2.6), encoded by 1597_._127_._peg_._910 or 1597_._127_._peg_._910.
- H2O + CELB -> 2 beta-D-Glucose in the cytosol. cellobiose glucohydrolase (EC 3.2.1.21), encoded by 1597_._127_._peg_._2650 or 1597_._127_._peg_._520 or 1597_._127_._peg_._659.
- H+ + Glucose-1-phosphate + 1,3-Bisphospho-D-glycerate <-> 3-Phosphoglycerate + alpha-D-glucose-1,6-biphosphate in the cytosol. 3-phospho-D-glyceroyl-phosphate:alpha-D-glucose-1-phosphate 6-phosphotransferase (EC 2.7.1.106), encoded by 1597_._127_._peg_._1363.
- H2O + maltose-6-phosphate -> D-Glucose + D-glucose-6-phosphate in the cytosol. Maltose-6'-phosphate 6-phosphoglucohydrolase (EC 3.2.1.122), encoded by 1597_._127_._peg_._2690.
- H2O + CELB -> 2 D-Glucose in the cytosol. cellobiose glucohydrolase (EC 3.2.1.21, 3.2.1.74), encoded by 1597_._127_._peg_._2650 or 1597_._127_._peg_._520 or 1597_._127_._peg_._659.